One subsystem of modelKMX_Glucoseoxidase (edkerk/pcSecYeastSpecies), a genome-scale metabolic model of an organism or community that the file does not name: 21477 reactions and 269 genes (part 6 of 103).
The model file names no subsystems; reactions are grouped by the subsystem or pathway that their identifiers have in BiGG, VMH, KEGG or MetaCyc, so a group may be only a fragment of its pathway.

reaction | equation | compartment | EC | gene rule | PMID
KLMA 10350 M9 cycle accumulation sec acc kar2p complex | 110 H2O[endoplasmic reticulum] + 110 ATP [endoplasmic reticulum] + KLMA_10350_M9_misf2 [endoplasmic reticulum] => 110 H+[endoplasmic reticulum] + 110 phosphate [endoplasmic reticulum] + 110 ADP [endoplasmic reticulum] + KLMA_10350_M9_misfolding_acc [endoplasmic reticulum] | several | - | - | -
KLMA 10353 ERAD misfold sec Kar2p complex | 4 H2O[endoplasmic reticulum] + 4 ATP [endoplasmic reticulum] + KLMA_10353 [endoplasmic reticulum] => 4 H+[endoplasmic reticulum] + 4 phosphate [endoplasmic reticulum] + 4 ADP [endoplasmic reticulum] + KLMA_10353_misf [endoplasmic reticulum] | several | - | - | -
KLMA 10353 cycle accumulation sec acc kar2p complex | 40 H2O[endoplasmic reticulum] + 40 ATP [endoplasmic reticulum] + KLMA_10353_misf2 [endoplasmic reticulum] => 40 H+[endoplasmic reticulum] + 40 phosphate [endoplasmic reticulum] + 40 ADP [endoplasmic reticulum] + KLMA_10353_misfolding_acc [endoplasmic reticulum] | several | - | - | -
KLMA_10353_COPII_TransM_ERGL1B_sec_Sec12p_Sar1p_Sec23p_Sec24p_Bet1p_Bos1p_complex Pre budding complex forming for soluble proteins | H2O[endoplasmic reticulum] + GTP [endoplasmic reticulum] + KLMA_10353 [endoplasmic reticulum] => H+[endoplasmic reticulum] + GDP [endoplasmic reticulum] + phosphate [endoplasmic reticulum] + KLMA_10353_COP_coated [endoplasmic reticulum] | several | - | - | -
KLMA_10353_COPII_common_ERGLA_Sec12p_Sar1p_Sec23p_Sec24p_Erv29p COPII formation | KLMA_10353_COP_coated [endoplasmic reticulum] => KLMA 10353 COP coated [cytoplasm] | several | - | - | -
KLMA_10353_COPII_common_ERGLA_Ypt1p_Uso1p_bug1p_Bet3p_Bet5p_Trs20p_Trs23p_Trs31p_Trs33p COPII fusion | H2O [cytoplasm] + GTP [cytoplasm] + KLMA 10353 COP coated [cytoplasm] => H+ [cytoplasm] + phosphate [cytoplasm] + GDP [cytoplasm] + KLMA_10353[Golgi] [Golgi] | several | - | - | -
KLMA_10370_OG_M1_M9_ER demanosylation_s_ERAD3A_sec_Mns1p_complex | 2 H2O[endoplasmic reticulum] + KLMA_10370_OG_M1_M9_misf_G1 [endoplasmic reticulum] => 2 D-mannose [endoplasmic reticulum] + KLMA_10370_OG_M1_M9_misf_G2 [endoplasmic reticulum] | several | - | - | -
KLMA_10370_OG_M1_M9_ERNG_FL_NG_Htm1p_Pdi1P complex ER demanosylation | 2 H2O[endoplasmic reticulum] + KLMA_10370_OG_M1_M9_misf_G2 [endoplasmic reticulum] => 2 D-mannose [endoplasmic reticulum] + KLMA_10370_OG_M1_M9_misf_G3 [endoplasmic reticulum] | several | - | - | -
KLMA 10370 OG M1 M9 cycle accumulation sec acc kar2p complex | 110 H2O[endoplasmic reticulum] + 110 ATP [endoplasmic reticulum] + KLMA_10370_OG_M1_M9_misf2 [endoplasmic reticulum] => 110 H+[endoplasmic reticulum] + 110 phosphate [endoplasmic reticulum] + 110 ADP [endoplasmic reticulum] + KLMA_10370_OG_M1_M9_misfolding_acc [endoplasmic reticulum] | several | - | - | -
KLMA 10386 ERAD misfold sec Kar2p complex | 14 H2O[endoplasmic reticulum] + 14 ATP [endoplasmic reticulum] + KLMA_10386 [endoplasmic reticulum] => 14 H+[endoplasmic reticulum] + 14 phosphate [endoplasmic reticulum] + 14 ADP [endoplasmic reticulum] + KLMA_10386_misf [endoplasmic reticulum] | several | - | - | -
KLMA 10386 cycle accumulation sec acc kar2p complex | 140 H2O[endoplasmic reticulum] + 140 ATP [endoplasmic reticulum] + KLMA_10386_misf2 [endoplasmic reticulum] => 140 H+[endoplasmic reticulum] + 140 phosphate [endoplasmic reticulum] + 140 ADP [endoplasmic reticulum] + KLMA_10386_misfolding_acc [endoplasmic reticulum] | several | - | - | -
KLMA_10386_COPII_TransM_ERGL1B_sec_Sec12p_Sar1p_Sec23p_Sec24p_Bet1p_Bos1p_complex Pre budding complex forming for soluble proteins | H2O[endoplasmic reticulum] + GTP [endoplasmic reticulum] + KLMA_10386 [endoplasmic reticulum] => H+[endoplasmic reticulum] + GDP [endoplasmic reticulum] + phosphate [endoplasmic reticulum] + KLMA_10386_COP_coated [endoplasmic reticulum] | several | - | - | -
KLMA_10386_COPII_common_ERGLA_Sec12p_Sar1p_Sec23p_Sec24p_Erv29p COPII formation | KLMA_10386_COP_coated [endoplasmic reticulum] => KLMA 10386 COP coated [cytoplasm] | several | - | - | -
KLMA_10386_COPII_common_ERGLA_Ypt1p_Uso1p_bug1p_Bet3p_Bet5p_Trs20p_Trs23p_Trs31p_Trs33p COPII fusion | H2O [cytoplasm] + GTP [cytoplasm] + KLMA 10386 COP coated [cytoplasm] => H+ [cytoplasm] + phosphate [cytoplasm] + GDP [cytoplasm] + KLMA_10386[Golgi] [Golgi] | several | - | - | -
KLMA 10394 ERAD misfold sec Kar2p complex | 15 H2O[endoplasmic reticulum] + 15 ATP [endoplasmic reticulum] + KLMA_10394 [endoplasmic reticulum] => 15 H+[endoplasmic reticulum] + 15 phosphate [endoplasmic reticulum] + 15 ADP [endoplasmic reticulum] + KLMA_10394_misf [endoplasmic reticulum] | several | - | - | -
KLMA 10394 cycle accumulation sec acc kar2p complex | 150 H2O[endoplasmic reticulum] + 150 ATP [endoplasmic reticulum] + KLMA_10394_misf2 [endoplasmic reticulum] => 150 H+[endoplasmic reticulum] + 150 phosphate [endoplasmic reticulum] + 150 ADP [endoplasmic reticulum] + KLMA_10394_misfolding_acc [endoplasmic reticulum] | several | - | - | -
KLMA_10394_COPII_TransM_ERGL1B_sec_Sec12p_Sar1p_Sec23p_Sec24p_Bet1p_Bos1p_complex Pre budding complex forming for soluble proteins | H2O[endoplasmic reticulum] + GTP [endoplasmic reticulum] + KLMA_10394 [endoplasmic reticulum] => H+[endoplasmic reticulum] + GDP [endoplasmic reticulum] + phosphate [endoplasmic reticulum] + KLMA_10394_COP_coated [endoplasmic reticulum] | several | - | - | -
KLMA_10394_COPII_common_ERGLA_Sec12p_Sar1p_Sec23p_Sec24p_Erv29p COPII formation | KLMA_10394_COP_coated [endoplasmic reticulum] => KLMA 10394 COP coated [cytoplasm] | several | - | - | -
KLMA_10394_COPII_common_ERGLA_Ypt1p_Uso1p_bug1p_Bet3p_Bet5p_Trs20p_Trs23p_Trs31p_Trs33p COPII fusion | H2O [cytoplasm] + GTP [cytoplasm] + KLMA 10394 COP coated [cytoplasm] => H+ [cytoplasm] + phosphate [cytoplasm] + GDP [cytoplasm] + KLMA_10394[Golgi] [Golgi] | several | - | - | -
KLMA 10402 ERAD misfold sec Kar2p complex | 19 H2O[endoplasmic reticulum] + 19 ATP [endoplasmic reticulum] + KLMA_10402 [endoplasmic reticulum] => 19 H+[endoplasmic reticulum] + 19 phosphate [endoplasmic reticulum] + 19 ADP [endoplasmic reticulum] + KLMA_10402_misf [endoplasmic reticulum] | several | - | - | -
KLMA 10402 cycle accumulation sec acc kar2p complex | 190 H2O[endoplasmic reticulum] + 190 ATP [endoplasmic reticulum] + KLMA_10402_misf2 [endoplasmic reticulum] => 190 H+[endoplasmic reticulum] + 190 phosphate [endoplasmic reticulum] + 190 ADP [endoplasmic reticulum] + KLMA_10402_misfolding_acc [endoplasmic reticulum] | several | - | - | -
KLMA_10402_COPII_TransM_ERGL1B_sec_Sec12p_Sar1p_Sec23p_Sec24p_Bet1p_Bos1p_complex Pre budding complex forming for soluble proteins | H2O[endoplasmic reticulum] + GTP [endoplasmic reticulum] + KLMA_10402 [endoplasmic reticulum] => H+[endoplasmic reticulum] + GDP [endoplasmic reticulum] + phosphate [endoplasmic reticulum] + KLMA_10402_COP_coated [endoplasmic reticulum] | several | - | - | -
KLMA_10402_COPII_common_ERGLA_Sec12p_Sar1p_Sec23p_Sec24p_Erv29p COPII formation | KLMA_10402_COP_coated [endoplasmic reticulum] => KLMA 10402 COP coated [cytoplasm] | several | - | - | -
KLMA_10402_COPII_common_ERGLA_Ypt1p_Uso1p_bug1p_Bet3p_Bet5p_Trs20p_Trs23p_Trs31p_Trs33p COPII fusion | H2O [cytoplasm] + GTP [cytoplasm] + KLMA 10402 COP coated [cytoplasm] => H+ [cytoplasm] + phosphate [cytoplasm] + GDP [cytoplasm] + KLMA_10402[Golgi] [Golgi] | several | - | - | -
KLMA 10475 ERAD misfold sec Kar2p complex | 13 H2O[endoplasmic reticulum] + 13 ATP [endoplasmic reticulum] + KLMA_10475 [endoplasmic reticulum] => 13 H+[endoplasmic reticulum] + 13 phosphate [endoplasmic reticulum] + 13 ADP [endoplasmic reticulum] + KLMA_10475_misf [endoplasmic reticulum] | several | - | - | -
KLMA 10475 cycle accumulation sec acc kar2p complex | 130 H2O[endoplasmic reticulum] + 130 ATP [endoplasmic reticulum] + KLMA_10475_misf2 [endoplasmic reticulum] => 130 H+[endoplasmic reticulum] + 130 phosphate [endoplasmic reticulum] + 130 ADP [endoplasmic reticulum] + KLMA_10475_misfolding_acc [endoplasmic reticulum] | several | - | - | -
KLMA_10475_COPII_TransM_ERGL1B_sec_Sec12p_Sar1p_Sec23p_Sec24p_Bet1p_Bos1p_complex Pre budding complex forming for soluble proteins | H2O[endoplasmic reticulum] + GTP [endoplasmic reticulum] + KLMA_10475 [endoplasmic reticulum] => H+[endoplasmic reticulum] + GDP [endoplasmic reticulum] + phosphate [endoplasmic reticulum] + KLMA_10475_COP_coated [endoplasmic reticulum] | several | - | - | -
KLMA_10475_COPII_common_ERGLA_Sec12p_Sar1p_Sec23p_Sec24p_Erv29p COPII formation | KLMA_10475_COP_coated [endoplasmic reticulum] => KLMA 10475 COP coated [cytoplasm] | several | - | - | -
KLMA_10475_COPII_common_ERGLA_Ypt1p_Uso1p_bug1p_Bet3p_Bet5p_Trs20p_Trs23p_Trs31p_Trs33p COPII fusion | H2O [cytoplasm] + GTP [cytoplasm] + KLMA 10475 COP coated [cytoplasm] => H+ [cytoplasm] + phosphate [cytoplasm] + GDP [cytoplasm] + KLMA_10475[Golgi] [Golgi] | several | - | - | -
KLMA_10498_M9_ER demanosylation_s_ERAD3A_sec_Mns1p_complex | 3 H2O[endoplasmic reticulum] + KLMA_10498_M9_misf_G1 [endoplasmic reticulum] => 3 D-mannose [endoplasmic reticulum] + KLMA_10498_M9_misf_G2 [endoplasmic reticulum] | several | - | - | -
KLMA_10498_M9_ERNG_FL_NG_Htm1p_Pdi1P complex ER demanosylation | 3 H2O[endoplasmic reticulum] + KLMA_10498_M9_misf_G2 [endoplasmic reticulum] => 3 D-mannose [endoplasmic reticulum] + KLMA_10498_M9_misf_G3 [endoplasmic reticulum] | several | - | - | -
KLMA 10498 M9 cycle accumulation sec acc kar2p complex | 140 H2O[endoplasmic reticulum] + 140 ATP [endoplasmic reticulum] + KLMA_10498_M9_misf2 [endoplasmic reticulum] => 140 H+[endoplasmic reticulum] + 140 phosphate [endoplasmic reticulum] + 140 ADP [endoplasmic reticulum] + KLMA_10498_M9_misfolding_acc [endoplasmic reticulum] | several | - | - | -
KLMA 10506 ERAD misfold sec Kar2p complex | 18 H2O[endoplasmic reticulum] + 18 ATP [endoplasmic reticulum] + KLMA_10506 [endoplasmic reticulum] => 18 H+[endoplasmic reticulum] + 18 phosphate [endoplasmic reticulum] + 18 ADP [endoplasmic reticulum] + KLMA_10506_misf [endoplasmic reticulum] | several | - | - | -
KLMA 10506 cycle accumulation sec acc kar2p complex | 180 H2O[endoplasmic reticulum] + 180 ATP [endoplasmic reticulum] + KLMA_10506_misf2 [endoplasmic reticulum] => 180 H+[endoplasmic reticulum] + 180 phosphate [endoplasmic reticulum] + 180 ADP [endoplasmic reticulum] + KLMA_10506_misfolding_acc [endoplasmic reticulum] | several | - | - | -
KLMA_10506_COPII_TransM_ERGL1B_sec_Sec12p_Sar1p_Sec23p_Sec24p_Bet1p_Bos1p_complex Pre budding complex forming for soluble proteins | H2O[endoplasmic reticulum] + GTP [endoplasmic reticulum] + KLMA_10506 [endoplasmic reticulum] => H+[endoplasmic reticulum] + GDP [endoplasmic reticulum] + phosphate [endoplasmic reticulum] + KLMA_10506_COP_coated [endoplasmic reticulum] | several | - | - | -
KLMA_10506_COPII_common_ERGLA_Sec12p_Sar1p_Sec23p_Sec24p_Erv29p COPII formation | KLMA_10506_COP_coated [endoplasmic reticulum] => KLMA 10506 COP coated [cytoplasm] | several | - | - | -
KLMA_10506_COPII_common_ERGLA_Ypt1p_Uso1p_bug1p_Bet3p_Bet5p_Trs20p_Trs23p_Trs31p_Trs33p COPII fusion | H2O [cytoplasm] + GTP [cytoplasm] + KLMA 10506 COP coated [cytoplasm] => H+ [cytoplasm] + phosphate [cytoplasm] + GDP [cytoplasm] + KLMA_10506[Golgi] [Golgi] | several | - | - | -
KLMA_10508_M9_ER demanosylation_s_ERAD3A_sec_Mns1p_complex | H2O[endoplasmic reticulum] + KLMA_10508_M9_misf_G1 [endoplasmic reticulum] => D-mannose [endoplasmic reticulum] + KLMA_10508_M9_misf_G2 [endoplasmic reticulum] | several | - | - | -
KLMA_10508_M9_ERNG_FL_NG_Htm1p_Pdi1P complex ER demanosylation | H2O[endoplasmic reticulum] + KLMA_10508_M9_misf_G2 [endoplasmic reticulum] => D-mannose [endoplasmic reticulum] + KLMA_10508_M9_misf_G3 [endoplasmic reticulum] | several | - | - | -
KLMA 10508 M9 cycle accumulation sec acc kar2p complex | 150 H2O[endoplasmic reticulum] + 150 ATP [endoplasmic reticulum] + KLMA_10508_M9_misf2 [endoplasmic reticulum] => 150 H+[endoplasmic reticulum] + 150 phosphate [endoplasmic reticulum] + 150 ADP [endoplasmic reticulum] + KLMA_10508_M9_misfolding_acc [endoplasmic reticulum] | several | - | - | -
KLMA_10516_M9_ER demanosylation_s_ERAD3A_sec_Mns1p_complex | H2O[endoplasmic reticulum] + KLMA_10516_M9_misf_G1 [endoplasmic reticulum] => D-mannose [endoplasmic reticulum] + KLMA_10516_M9_misf_G2 [endoplasmic reticulum] | several | - | - | -
KLMA_10516_M9_ERNG_FL_NG_Htm1p_Pdi1P complex ER demanosylation | H2O[endoplasmic reticulum] + KLMA_10516_M9_misf_G2 [endoplasmic reticulum] => D-mannose [endoplasmic reticulum] + KLMA_10516_M9_misf_G3 [endoplasmic reticulum] | several | - | - | -
KLMA 10516 M9 cycle accumulation sec acc kar2p complex | 100 H2O[endoplasmic reticulum] + 100 ATP [endoplasmic reticulum] + KLMA_10516_M9_misf2 [endoplasmic reticulum] => 100 H+[endoplasmic reticulum] + 100 phosphate [endoplasmic reticulum] + 100 ADP [endoplasmic reticulum] + KLMA_10516_M9_misfolding_acc [endoplasmic reticulum] | several | - | - | -
KLMA_10518_OG_M1_M9_ER demanosylation_s_ERAD3A_sec_Mns1p_complex | 12 H2O[endoplasmic reticulum] + KLMA_10518_OG_M1_M9_misf_G1 [endoplasmic reticulum] => 12 D-mannose [endoplasmic reticulum] + KLMA_10518_OG_M1_M9_misf_G2 [endoplasmic reticulum] | several | - | - | -
KLMA_10518_OG_M1_M9_ERNG_FL_NG_Htm1p_Pdi1P complex ER demanosylation | 12 H2O[endoplasmic reticulum] + KLMA_10518_OG_M1_M9_misf_G2 [endoplasmic reticulum] => 12 D-mannose [endoplasmic reticulum] + KLMA_10518_OG_M1_M9_misf_G3 [endoplasmic reticulum] | several | - | - | -
KLMA_20085_GPI_GPI transfer using sugar and lipid dispatched from misfolded GPI protein_GPIR_complex | 6-O-2-O-alpha-D-mannosyl-(1-2)-{alpha-D-mannosyl-2-O-((2-aminoethyl)phosphoryl)-(1-2)-alpha-D-mannosyl-(1-6)-2-O-((2-aminoethyl)phosphoryl)-alpha-D-mannosyl-(1-4)-alpha-D-glucosaminyl}-O-inositol-P-ceramide C (C26) [endoplasmic reticulum] + KLMA_20085 [endoplasmic reticulum] => H2O[endoplasmic reticulum] + KLMA_20085_GPI_G6 [endoplasmic reticulum] | several | - | - | -
KLMA 10518 OG M1 M9 cycle accumulation sec acc kar2p complex | 140 H2O[endoplasmic reticulum] + 140 ATP [endoplasmic reticulum] + KLMA_10518_OG_M1_M9_misf2 [endoplasmic reticulum] => 140 H+[endoplasmic reticulum] + 140 phosphate [endoplasmic reticulum] + 140 ADP [endoplasmic reticulum] + KLMA_10518_OG_M1_M9_misfolding_acc [endoplasmic reticulum] | several | - | - | -
KLMA 10519 ERAD misfold sec Kar2p complex | 15 H2O[endoplasmic reticulum] + 15 ATP [endoplasmic reticulum] + KLMA_10519 [endoplasmic reticulum] => 15 H+[endoplasmic reticulum] + 15 phosphate [endoplasmic reticulum] + 15 ADP [endoplasmic reticulum] + KLMA_10519_misf [endoplasmic reticulum] | several | - | - | -
KLMA 10519 cycle accumulation sec acc kar2p complex | 150 H2O[endoplasmic reticulum] + 150 ATP [endoplasmic reticulum] + KLMA_10519_misf2 [endoplasmic reticulum] => 150 H+[endoplasmic reticulum] + 150 phosphate [endoplasmic reticulum] + 150 ADP [endoplasmic reticulum] + KLMA_10519_misfolding_acc [endoplasmic reticulum] | several | - | - | -
KLMA_10519_COPII_TransM_ERGL1B_sec_Sec12p_Sar1p_Sec23p_Sec24p_Bet1p_Bos1p_complex Pre budding complex forming for soluble proteins | H2O[endoplasmic reticulum] + GTP [endoplasmic reticulum] + KLMA_10519 [endoplasmic reticulum] => H+[endoplasmic reticulum] + GDP [endoplasmic reticulum] + phosphate [endoplasmic reticulum] + KLMA_10519_COP_coated [endoplasmic reticulum] | several | - | - | -
KLMA_10519_COPII_common_ERGLA_Sec12p_Sar1p_Sec23p_Sec24p_Erv29p COPII formation | KLMA_10519_COP_coated [endoplasmic reticulum] => KLMA 10519 COP coated [cytoplasm] | several | - | - | -
KLMA_10519_COPII_common_ERGLA_Ypt1p_Uso1p_bug1p_Bet3p_Bet5p_Trs20p_Trs23p_Trs31p_Trs33p COPII fusion | H2O [cytoplasm] + GTP [cytoplasm] + KLMA 10519 COP coated [cytoplasm] => H+ [cytoplasm] + phosphate [cytoplasm] + GDP [cytoplasm] + KLMA_10519[Golgi] [Golgi] | several | - | - | -
KLMA_10527_OG_M1_M9_ER demanosylation_s_ERAD3A_sec_Mns1p_complex | H2O[endoplasmic reticulum] + KLMA_10527_OG_M1_M9_misf_G1 [endoplasmic reticulum] => D-mannose [endoplasmic reticulum] + KLMA_10527_OG_M1_M9_misf_G2 [endoplasmic reticulum] | several | - | - | -
KLMA_10527_OG_M1_M9_ERNG_FL_NG_Htm1p_Pdi1P complex ER demanosylation | H2O[endoplasmic reticulum] + KLMA_10527_OG_M1_M9_misf_G2 [endoplasmic reticulum] => D-mannose [endoplasmic reticulum] + KLMA_10527_OG_M1_M9_misf_G3 [endoplasmic reticulum] | several | - | - | -
KLMA 10527 OG M1 M9 cycle accumulation sec acc kar2p complex | 90 H2O[endoplasmic reticulum] + 90 ATP [endoplasmic reticulum] + KLMA_10527_OG_M1_M9_misf2 [endoplasmic reticulum] => 90 H+[endoplasmic reticulum] + 90 phosphate [endoplasmic reticulum] + 90 ADP [endoplasmic reticulum] + KLMA_10527_OG_M1_M9_misfolding_acc [endoplasmic reticulum] | several | - | - | -
KLMA 10532 ERAD misfold sec Kar2p complex | 15 H2O[endoplasmic reticulum] + 15 ATP [endoplasmic reticulum] + KLMA_10532 [endoplasmic reticulum] => 15 H+[endoplasmic reticulum] + 15 phosphate [endoplasmic reticulum] + 15 ADP [endoplasmic reticulum] + KLMA_10532_misf [endoplasmic reticulum] | several | - | - | -
KLMA 10532 cycle accumulation sec acc kar2p complex | 150 H2O[endoplasmic reticulum] + 150 ATP [endoplasmic reticulum] + KLMA_10532_misf2 [endoplasmic reticulum] => 150 H+[endoplasmic reticulum] + 150 phosphate [endoplasmic reticulum] + 150 ADP [endoplasmic reticulum] + KLMA_10532_misfolding_acc [endoplasmic reticulum] | several | - | - | -
KLMA_10532_COPII_TransM_ERGL1B_sec_Sec12p_Sar1p_Sec23p_Sec24p_Bet1p_Bos1p_complex Pre budding complex forming for soluble proteins | H2O[endoplasmic reticulum] + GTP [endoplasmic reticulum] + KLMA_10532 [endoplasmic reticulum] => H+[endoplasmic reticulum] + GDP [endoplasmic reticulum] + phosphate [endoplasmic reticulum] + KLMA_10532_COP_coated [endoplasmic reticulum] | several | - | - | -
KLMA_10532_COPII_common_ERGLA_Sec12p_Sar1p_Sec23p_Sec24p_Erv29p COPII formation | KLMA_10532_COP_coated [endoplasmic reticulum] => KLMA 10532 COP coated [cytoplasm] | several | - | - | -
KLMA_10532_COPII_common_ERGLA_Ypt1p_Uso1p_bug1p_Bet3p_Bet5p_Trs20p_Trs23p_Trs31p_Trs33p COPII fusion | H2O [cytoplasm] + GTP [cytoplasm] + KLMA 10532 COP coated [cytoplasm] => H+ [cytoplasm] + phosphate [cytoplasm] + GDP [cytoplasm] + KLMA_10532[Golgi] [Golgi] | several | - | - | -
KLMA_10545_M9_ER demanosylation_s_ERAD3A_sec_Mns1p_complex | H2O[endoplasmic reticulum] + KLMA_10545_M9_misf_G1 [endoplasmic reticulum] => D-mannose [endoplasmic reticulum] + KLMA_10545_M9_misf_G2 [endoplasmic reticulum] | several | - | - | -
KLMA_10545_M9_ERNG_FL_NG_Htm1p_Pdi1P complex ER demanosylation | H2O[endoplasmic reticulum] + KLMA_10545_M9_misf_G2 [endoplasmic reticulum] => D-mannose [endoplasmic reticulum] + KLMA_10545_M9_misf_G3 [endoplasmic reticulum] | several | - | - | -
KLMA 10545 M9 cycle accumulation sec acc kar2p complex | 140 H2O[endoplasmic reticulum] + 140 ATP [endoplasmic reticulum] + KLMA_10545_M9_misf2 [endoplasmic reticulum] => 140 H+[endoplasmic reticulum] + 140 phosphate [endoplasmic reticulum] + 140 ADP [endoplasmic reticulum] + KLMA_10545_M9_misfolding_acc [endoplasmic reticulum] | several | - | - | -
KLMA_10546_M9_ER demanosylation_s_ERAD3A_sec_Mns1p_complex | 2 H2O[endoplasmic reticulum] + KLMA_10546_M9_misf_G1 [endoplasmic reticulum] => 2 D-mannose [endoplasmic reticulum] + KLMA_10546_M9_misf_G2 [endoplasmic reticulum] | several | - | - | -
KLMA_10546_M9_ERNG_FL_NG_Htm1p_Pdi1P complex ER demanosylation | 2 H2O[endoplasmic reticulum] + KLMA_10546_M9_misf_G2 [endoplasmic reticulum] => 2 D-mannose [endoplasmic reticulum] + KLMA_10546_M9_misf_G3 [endoplasmic reticulum] | several | - | - | -
KLMA 10546 M9 cycle accumulation sec acc kar2p complex | 140 H2O[endoplasmic reticulum] + 140 ATP [endoplasmic reticulum] + KLMA_10546_M9_misf2 [endoplasmic reticulum] => 140 H+[endoplasmic reticulum] + 140 phosphate [endoplasmic reticulum] + 140 ADP [endoplasmic reticulum] + KLMA_10546_M9_misfolding_acc [endoplasmic reticulum] | several | - | - | -
KLMA_10547_OG_M1_M9_ER demanosylation_s_ERAD3A_sec_Mns1p_complex | H2O[endoplasmic reticulum] + KLMA_10547_OG_M1_M9_misf_G1 [endoplasmic reticulum] => D-mannose [endoplasmic reticulum] + KLMA_10547_OG_M1_M9_misf_G2 [endoplasmic reticulum] | several | - | - | -
KLMA_10547_OG_M1_M9_ERNG_FL_NG_Htm1p_Pdi1P complex ER demanosylation | H2O[endoplasmic reticulum] + KLMA_10547_OG_M1_M9_misf_G2 [endoplasmic reticulum] => D-mannose [endoplasmic reticulum] + KLMA_10547_OG_M1_M9_misf_G3 [endoplasmic reticulum] | several | - | - | -
KLMA 10547 OG M1 M9 cycle accumulation sec acc kar2p complex | 140 H2O[endoplasmic reticulum] + 140 ATP [endoplasmic reticulum] + KLMA_10547_OG_M1_M9_misf2 [endoplasmic reticulum] => 140 H+[endoplasmic reticulum] + 140 phosphate [endoplasmic reticulum] + 140 ADP [endoplasmic reticulum] + KLMA_10547_OG_M1_M9_misfolding_acc [endoplasmic reticulum] | several | - | - | -
KLMA_10559_OG_M1_M9_ER demanosylation_s_ERAD3A_sec_Mns1p_complex | 5 H2O[endoplasmic reticulum] + KLMA_10559_OG_M1_M9_misf_G1 [endoplasmic reticulum] => 5 D-mannose [endoplasmic reticulum] + KLMA_10559_OG_M1_M9_misf_G2 [endoplasmic reticulum] | several | - | - | -
KLMA_10559_OG_M1_M9_ERNG_FL_NG_Htm1p_Pdi1P complex ER demanosylation | 5 H2O[endoplasmic reticulum] + KLMA_10559_OG_M1_M9_misf_G2 [endoplasmic reticulum] => 5 D-mannose [endoplasmic reticulum] + KLMA_10559_OG_M1_M9_misf_G3 [endoplasmic reticulum] | several | - | - | -
KLMA 10559 OG M1 M9 cycle accumulation sec acc kar2p complex | 160 H2O[endoplasmic reticulum] + 160 ATP [endoplasmic reticulum] + KLMA_10559_OG_M1_M9_misf2 [endoplasmic reticulum] => 160 H+[endoplasmic reticulum] + 160 phosphate [endoplasmic reticulum] + 160 ADP [endoplasmic reticulum] + KLMA_10559_OG_M1_M9_misfolding_acc [endoplasmic reticulum] | several | - | - | -
KLMA 10598 ERAD misfold sec Kar2p complex | 6 H2O[endoplasmic reticulum] + 6 ATP [endoplasmic reticulum] + KLMA_10598 [endoplasmic reticulum] => 6 H+[endoplasmic reticulum] + 6 phosphate [endoplasmic reticulum] + 6 ADP [endoplasmic reticulum] + KLMA_10598_misf [endoplasmic reticulum] | several | - | - | -
KLMA 10598 cycle accumulation sec acc kar2p complex | 60 H2O[endoplasmic reticulum] + 60 ATP [endoplasmic reticulum] + KLMA_10598_misf2 [endoplasmic reticulum] => 60 H+[endoplasmic reticulum] + 60 phosphate [endoplasmic reticulum] + 60 ADP [endoplasmic reticulum] + KLMA_10598_misfolding_acc [endoplasmic reticulum] | several | - | - | -
KLMA_10598_COPII_TransM_ERGL1B_sec_Sec12p_Sar1p_Sec23p_Sec24p_Bet1p_Bos1p_complex Pre budding complex forming for soluble proteins | H2O[endoplasmic reticulum] + GTP [endoplasmic reticulum] + KLMA_10598 [endoplasmic reticulum] => H+[endoplasmic reticulum] + GDP [endoplasmic reticulum] + phosphate [endoplasmic reticulum] + KLMA_10598_COP_coated [endoplasmic reticulum] | several | - | - | -
KLMA_10598_COPII_common_ERGLA_Sec12p_Sar1p_Sec23p_Sec24p_Erv29p COPII formation | KLMA_10598_COP_coated [endoplasmic reticulum] => KLMA 10598 COP coated [cytoplasm] | several | - | - | -
KLMA_10598_COPII_common_ERGLA_Ypt1p_Uso1p_bug1p_Bet3p_Bet5p_Trs20p_Trs23p_Trs31p_Trs33p COPII fusion | H2O [cytoplasm] + GTP [cytoplasm] + KLMA 10598 COP coated [cytoplasm] => H+ [cytoplasm] + phosphate [cytoplasm] + GDP [cytoplasm] + KLMA_10598[Golgi] [Golgi] | several | - | - | -
KLMA_10599_OG_M1_M9_ER demanosylation_s_ERAD3A_sec_Mns1p_complex | 3 H2O[endoplasmic reticulum] + KLMA_10599_OG_M1_M9_misf_G1 [endoplasmic reticulum] => 3 D-mannose [endoplasmic reticulum] + KLMA_10599_OG_M1_M9_misf_G2 [endoplasmic reticulum] | several | - | - | -
KLMA_10599_OG_M1_M9_ERNG_FL_NG_Htm1p_Pdi1P complex ER demanosylation | 3 H2O[endoplasmic reticulum] + KLMA_10599_OG_M1_M9_misf_G2 [endoplasmic reticulum] => 3 D-mannose [endoplasmic reticulum] + KLMA_10599_OG_M1_M9_misf_G3 [endoplasmic reticulum] | several | - | - | -
KLMA 10599 OG M1 M9 cycle accumulation sec acc kar2p complex | 140 H2O[endoplasmic reticulum] + 140 ATP [endoplasmic reticulum] + KLMA_10599_OG_M1_M9_misf2 [endoplasmic reticulum] => 140 H+[endoplasmic reticulum] + 140 phosphate [endoplasmic reticulum] + 140 ADP [endoplasmic reticulum] + KLMA_10599_OG_M1_M9_misfolding_acc [endoplasmic reticulum] | several | - | - | -
KLMA_10635_M9_ER demanosylation_s_ERAD3A_sec_Mns1p_complex | 3 H2O[endoplasmic reticulum] + KLMA_10635_M9_misf_G1 [endoplasmic reticulum] => 3 D-mannose [endoplasmic reticulum] + KLMA_10635_M9_misf_G2 [endoplasmic reticulum] | several | - | - | -
KLMA_10635_M9_ERNG_FL_NG_Htm1p_Pdi1P complex ER demanosylation | 3 H2O[endoplasmic reticulum] + KLMA_10635_M9_misf_G2 [endoplasmic reticulum] => 3 D-mannose [endoplasmic reticulum] + KLMA_10635_M9_misf_G3 [endoplasmic reticulum] | several | - | - | -
KLMA 10635 M9 cycle accumulation sec acc kar2p complex | 140 H2O[endoplasmic reticulum] + 140 ATP [endoplasmic reticulum] + KLMA_10635_M9_misf2 [endoplasmic reticulum] => 140 H+[endoplasmic reticulum] + 140 phosphate [endoplasmic reticulum] + 140 ADP [endoplasmic reticulum] + KLMA_10635_M9_misfolding_acc [endoplasmic reticulum] | several | - | - | -
KLMA_10649_M9_ER demanosylation_s_ERAD3A_sec_Mns1p_complex | 6 H2O[endoplasmic reticulum] + KLMA_10649_M9_misf_G1 [endoplasmic reticulum] => 6 D-mannose [endoplasmic reticulum] + KLMA_10649_M9_misf_G2 [endoplasmic reticulum] | several | - | - | -
KLMA_10649_M9_ERNG_FL_NG_Htm1p_Pdi1P complex ER demanosylation | 6 H2O[endoplasmic reticulum] + KLMA_10649_M9_misf_G2 [endoplasmic reticulum] => 6 D-mannose [endoplasmic reticulum] + KLMA_10649_M9_misf_G3 [endoplasmic reticulum] | several | - | - | -
KLMA 10649 M9 cycle accumulation sec acc kar2p complex | 140 H2O[endoplasmic reticulum] + 140 ATP [endoplasmic reticulum] + KLMA_10649_M9_misf2 [endoplasmic reticulum] => 140 H+[endoplasmic reticulum] + 140 phosphate [endoplasmic reticulum] + 140 ADP [endoplasmic reticulum] + KLMA_10649_M9_misfolding_acc [endoplasmic reticulum] | several | - | - | -
KLMA 10653 ERAD misfold sec Kar2p complex | 37 H2O[endoplasmic reticulum] + 37 ATP [endoplasmic reticulum] + KLMA_10653 [endoplasmic reticulum] => 37 H+[endoplasmic reticulum] + 37 phosphate [endoplasmic reticulum] + 37 ADP [endoplasmic reticulum] + KLMA_10653_misf [endoplasmic reticulum] | several | - | - | -
KLMA 10653 cycle accumulation sec acc kar2p complex | 370 H2O[endoplasmic reticulum] + 370 ATP [endoplasmic reticulum] + KLMA_10653_misf2 [endoplasmic reticulum] => 370 H+[endoplasmic reticulum] + 370 phosphate [endoplasmic reticulum] + 370 ADP [endoplasmic reticulum] + KLMA_10653_misfolding_acc [endoplasmic reticulum] | several | - | - | -
KLMA_10653_COPII_TransM_ERGL1B_sec_Sec12p_Sar1p_Sec23p_Sec24p_Bet1p_Bos1p_complex Pre budding complex forming for soluble proteins | H2O[endoplasmic reticulum] + GTP [endoplasmic reticulum] + KLMA_10653 [endoplasmic reticulum] => H+[endoplasmic reticulum] + GDP [endoplasmic reticulum] + phosphate [endoplasmic reticulum] + KLMA_10653_COP_coated [endoplasmic reticulum] | several | - | - | -
KLMA_10653_COPII_common_ERGLA_Sec12p_Sar1p_Sec23p_Sec24p_Erv29p COPII formation | KLMA_10653_COP_coated [endoplasmic reticulum] => KLMA 10653 COP coated [cytoplasm] | several | - | - | -
KLMA_10653_COPII_common_ERGLA_Ypt1p_Uso1p_bug1p_Bet3p_Bet5p_Trs20p_Trs23p_Trs31p_Trs33p COPII fusion | H2O [cytoplasm] + GTP [cytoplasm] + KLMA 10653 COP coated [cytoplasm] => H+ [cytoplasm] + phosphate [cytoplasm] + GDP [cytoplasm] + KLMA_10653[Golgi] [Golgi] | several | - | - | -
KLMA 10654 ERAD misfold sec Kar2p complex | 16 H2O[endoplasmic reticulum] + 16 ATP [endoplasmic reticulum] + KLMA_10654 [endoplasmic reticulum] => 16 H+[endoplasmic reticulum] + 16 phosphate [endoplasmic reticulum] + 16 ADP [endoplasmic reticulum] + KLMA_10654_misf [endoplasmic reticulum] | several | - | - | -
KLMA 10654 cycle accumulation sec acc kar2p complex | 160 H2O[endoplasmic reticulum] + 160 ATP [endoplasmic reticulum] + KLMA_10654_misf2 [endoplasmic reticulum] => 160 H+[endoplasmic reticulum] + 160 phosphate [endoplasmic reticulum] + 160 ADP [endoplasmic reticulum] + KLMA_10654_misfolding_acc [endoplasmic reticulum] | several | - | - | -
KLMA_10654_COPII_TransM_ERGL1B_sec_Sec12p_Sar1p_Sec23p_Sec24p_Bet1p_Bos1p_complex Pre budding complex forming for soluble proteins | H2O[endoplasmic reticulum] + GTP [endoplasmic reticulum] + KLMA_10654 [endoplasmic reticulum] => H+[endoplasmic reticulum] + GDP [endoplasmic reticulum] + phosphate [endoplasmic reticulum] + KLMA_10654_COP_coated [endoplasmic reticulum] | several | - | - | -
KLMA_10654_COPII_common_ERGLA_Sec12p_Sar1p_Sec23p_Sec24p_Erv29p COPII formation | KLMA_10654_COP_coated [endoplasmic reticulum] => KLMA 10654 COP coated [cytoplasm] | several | - | - | -
KLMA_10654_COPII_common_ERGLA_Ypt1p_Uso1p_bug1p_Bet3p_Bet5p_Trs20p_Trs23p_Trs31p_Trs33p COPII fusion | H2O [cytoplasm] + GTP [cytoplasm] + KLMA 10654 COP coated [cytoplasm] => H+ [cytoplasm] + phosphate [cytoplasm] + GDP [cytoplasm] + KLMA_10654[Golgi] [Golgi] | several | - | - | -
KLMA 10655 ERAD misfold sec Kar2p complex | 39 H2O[endoplasmic reticulum] + 39 ATP [endoplasmic reticulum] + KLMA_10655 [endoplasmic reticulum] => 39 H+[endoplasmic reticulum] + 39 phosphate [endoplasmic reticulum] + 39 ADP [endoplasmic reticulum] + KLMA_10655_misf [endoplasmic reticulum] | several | - | - | -
KLMA 10655 cycle accumulation sec acc kar2p complex | 390 H2O[endoplasmic reticulum] + 390 ATP [endoplasmic reticulum] + KLMA_10655_misf2 [endoplasmic reticulum] => 390 H+[endoplasmic reticulum] + 390 phosphate [endoplasmic reticulum] + 390 ADP [endoplasmic reticulum] + KLMA_10655_misfolding_acc [endoplasmic reticulum] | several | - | - | -
KLMA_10655_COPII_TransM_ERGL1B_sec_Sec12p_Sar1p_Sec23p_Sec24p_Bet1p_Bos1p_complex Pre budding complex forming for soluble proteins | H2O[endoplasmic reticulum] + GTP [endoplasmic reticulum] + KLMA_10655 [endoplasmic reticulum] => H+[endoplasmic reticulum] + GDP [endoplasmic reticulum] + phosphate [endoplasmic reticulum] + KLMA_10655_COP_coated [endoplasmic reticulum] | several | - | - | -
KLMA_10655_COPII_common_ERGLA_Sec12p_Sar1p_Sec23p_Sec24p_Erv29p COPII formation | KLMA_10655_COP_coated [endoplasmic reticulum] => KLMA 10655 COP coated [cytoplasm] | several | - | - | -
KLMA_10655_COPII_common_ERGLA_Ypt1p_Uso1p_bug1p_Bet3p_Bet5p_Trs20p_Trs23p_Trs31p_Trs33p COPII fusion | H2O [cytoplasm] + GTP [cytoplasm] + KLMA 10655 COP coated [cytoplasm] => H+ [cytoplasm] + phosphate [cytoplasm] + GDP [cytoplasm] + KLMA_10655[Golgi] [Golgi] | several | - | - | -
KLMA_10656_M9_ER demanosylation_s_ERAD3A_sec_Mns1p_complex | 9 H2O[endoplasmic reticulum] + KLMA_10656_M9_misf_G1 [endoplasmic reticulum] => 9 D-mannose [endoplasmic reticulum] + KLMA_10656_M9_misf_G2 [endoplasmic reticulum] | several | - | - | -
KLMA_10656_M9_ERNG_FL_NG_Htm1p_Pdi1P complex ER demanosylation | 9 H2O[endoplasmic reticulum] + KLMA_10656_M9_misf_G2 [endoplasmic reticulum] => 9 D-mannose [endoplasmic reticulum] + KLMA_10656_M9_misf_G3 [endoplasmic reticulum] | several | - | - | -
KLMA 10656 M9 cycle accumulation sec acc kar2p complex | 290 H2O[endoplasmic reticulum] + 290 ATP [endoplasmic reticulum] + KLMA_10656_M9_misf2 [endoplasmic reticulum] => 290 H+[endoplasmic reticulum] + 290 phosphate [endoplasmic reticulum] + 290 ADP [endoplasmic reticulum] + KLMA_10656_M9_misfolding_acc [endoplasmic reticulum] | several | - | - | -
KLMA_10658_OG_M1_M9_ER demanosylation_s_ERAD3A_sec_Mns1p_complex | H2O[endoplasmic reticulum] + KLMA_10658_OG_M1_M9_misf_G1 [endoplasmic reticulum] => D-mannose [endoplasmic reticulum] + KLMA_10658_OG_M1_M9_misf_G2 [endoplasmic reticulum] | several | - | - | -
KLMA_10658_OG_M1_M9_ERNG_FL_NG_Htm1p_Pdi1P complex ER demanosylation | H2O[endoplasmic reticulum] + KLMA_10658_OG_M1_M9_misf_G2 [endoplasmic reticulum] => D-mannose [endoplasmic reticulum] + KLMA_10658_OG_M1_M9_misf_G3 [endoplasmic reticulum] | several | - | - | -
KLMA 10658 OG M1 M9 cycle accumulation sec acc kar2p complex | 230 H2O[endoplasmic reticulum] + 230 ATP [endoplasmic reticulum] + KLMA_10658_OG_M1_M9_misf2 [endoplasmic reticulum] => 230 H+[endoplasmic reticulum] + 230 phosphate [endoplasmic reticulum] + 230 ADP [endoplasmic reticulum] + KLMA_10658_OG_M1_M9_misfolding_acc [endoplasmic reticulum] | several | - | - | -
KLMA 10678 ERAD misfold sec Kar2p complex | 34 H2O[endoplasmic reticulum] + 34 ATP [endoplasmic reticulum] + KLMA_10678 [endoplasmic reticulum] => 34 H+[endoplasmic reticulum] + 34 phosphate [endoplasmic reticulum] + 34 ADP [endoplasmic reticulum] + KLMA_10678_misf [endoplasmic reticulum] | several | - | - | -
KLMA_20690_GPI_GPI transfer using sugar and lipid dispatched from misfolded GPI protein_GPIR_complex | 6-O-2-O-alpha-D-mannosyl-(1-2)-{alpha-D-mannosyl-2-O-((2-aminoethyl)phosphoryl)-(1-2)-alpha-D-mannosyl-(1-6)-2-O-((2-aminoethyl)phosphoryl)-alpha-D-mannosyl-(1-4)-alpha-D-glucosaminyl}-O-inositol-P-ceramide C (C26) [endoplasmic reticulum] + KLMA_20690 [endoplasmic reticulum] => H2O[endoplasmic reticulum] + KLMA_20690_GPI_G6 [endoplasmic reticulum] | several | - | - | -
KLMA_20690_GPI_G6_OG_EROG_Pmt2p_Pmt5p_Pmt1p_Pmt6p_Pmt4p_Pmt3p_complex ER O-glycosylation | 2 dolichyl D-mannosyl phosphate [endoplasmic reticulum] + KLMA_20690_GPI_G6 [endoplasmic reticulum] => 2 dolichyl phosphate[endoplasmic reticulum] + KLMA_20690_GPI_G6_OG_M1 [endoplasmic reticulum] | several | - | - | -
KLMA_20690_GPI_G6_OG_M1_ERNG_NG_OSTC_complex ER N-glycosylation | 7 Glucose(3)Mannose(9)GlucoseNAc(2)-PP-dolichol [endoplasmic reticulum] + KLMA_20690_GPI_G6_OG_M1 [endoplasmic reticulum] => 7 dolichyl phosphate[endoplasmic reticulum] + KLMA_20690_GPI_G6_OG_M1_G3M9 [endoplasmic reticulum] | several | - | - | -
KLMA_20690_GPI_G6_OG_M1_ERNG_FLI_NG_Cwh41p_complex ER Glycan trimming I | 7 H2O[endoplasmic reticulum] + KLMA_20690_GPI_G6_OG_M1_G3M9 [endoplasmic reticulum] => 7 D-glucose[endoplasmic reticulum] + KLMA_20690_GPI_G6_OG_M1_G2M9 [endoplasmic reticulum] | several | - | - | -
KLMA_20690_GPI_G6_OG_M1_ERNG_FLII_NG_Rot2p_complex ER Glycan trimming II | 7 H2O[endoplasmic reticulum] + KLMA_20690_GPI_G6_OG_M1_G2M9 [endoplasmic reticulum] => 7 D-glucose[endoplasmic reticulum] + KLMA_20690_GPI_G6_OG_M1_G1M9 [endoplasmic reticulum] | several | - | - | -
KLMA_20690_GPI_G6_OG_M1_ERNG_FLIII_NG_Rot2p_complex ER Glycan trimming III | 7 H2O[endoplasmic reticulum] + KLMA_20690_GPI_G6_OG_M1_G1M9 [endoplasmic reticulum] => 7 D-glucose[endoplasmic reticulum] + KLMA_20690_GPI_G6_OG_M1_M9 [endoplasmic reticulum] | several | - | - | -
KLMA_20690_GPI_G6_OG_M1_ERNG_FLIV_NG_Mns1p_complex ER demanosylation I | 7 H2O[endoplasmic reticulum] + KLMA_20690_GPI_G6_OG_M1_M9 [endoplasmic reticulum] => 7 D-mannose [endoplasmic reticulum] + KLMA_20690_GPI_G6_OG_M1_M8 [endoplasmic reticulum] | several | - | - | -
KLMA_20690_GPI_G6_OG_M1_M8_COPII_GPI_ERGL1C_sec_Sec12p_Sar1p_Sec23p_Sec24p_Emp24p_Erp1p_Erp2p_Erv25p_Bos1p_Bet1p_complex Pre budding complex forming for GPI-anchored proteins | H2O[endoplasmic reticulum] + GTP [endoplasmic reticulum] + KLMA_20690_GPI_G6_OG_M1_M8 [endoplasmic reticulum] => H+[endoplasmic reticulum] + GDP [endoplasmic reticulum] + phosphate [endoplasmic reticulum] + KLMA_20690_GPI_G6_OG_M1_M8_GPI_G1_COP [endoplasmic reticulum] | several | - | - | -
KLMA_20690_GPI_G6_OG_M1_M8_COPII_GPI_ERGLB_Sec13p_Sec31p_Sec16p_Sed4p_Sec5p_Sec17p COPII formation | KLMA_20690_GPI_G6_OG_M1_M8_GPI_G1_COP [endoplasmic reticulum] => KLMA 20690 GPI G6 OG M1 M8 GPI G2 COP [cytoplasm] | several | - | - | -
KLMA_20690_GPI_G6_OG_M1_M8_COPII_GPI_ERGLB_Ypt1p_Uso1p_bug1p_Bet3p_Bet5p_Trs20p_Trs23p_Trs31p_Trs33p COPII fusion | H2O [cytoplasm] + GTP [cytoplasm] + KLMA 20690 GPI G6 OG M1 M8 GPI G2 COP [cytoplasm] => H+ [cytoplasm] + phosphate [cytoplasm] + GDP [cytoplasm] + KLMA 20690 GPI G6 OG M1 M8[Golgi] [Golgi] | several | - | - | -
KLMA 20690 GPI G6 OG M1 M9 ERAD misfold sec Kar2p complex | 15 H2O[endoplasmic reticulum] + 15 ATP [endoplasmic reticulum] + KLMA_20690_GPI_G6_OG_M1_M9 [endoplasmic reticulum] => 15 H+[endoplasmic reticulum] + 15 phosphate [endoplasmic reticulum] + 15 ADP [endoplasmic reticulum] + KLMA_20690_GPI_G6_OG_M1_M9_misf [endoplasmic reticulum] | several | - | - | -
KLMA 10678 cycle accumulation sec acc kar2p complex | 340 H2O[endoplasmic reticulum] + 340 ATP [endoplasmic reticulum] + KLMA_10678_misf2 [endoplasmic reticulum] => 340 H+[endoplasmic reticulum] + 340 phosphate [endoplasmic reticulum] + 340 ADP [endoplasmic reticulum] + KLMA_10678_misfolding_acc [endoplasmic reticulum] | several | - | - | -
KLMA_10678_COPII_TransM_ERGL1B_sec_Sec12p_Sar1p_Sec23p_Sec24p_Bet1p_Bos1p_complex Pre budding complex forming for soluble proteins | H2O[endoplasmic reticulum] + GTP [endoplasmic reticulum] + KLMA_10678 [endoplasmic reticulum] => H+[endoplasmic reticulum] + GDP [endoplasmic reticulum] + phosphate [endoplasmic reticulum] + KLMA_10678_COP_coated [endoplasmic reticulum] | several | - | - | -
KLMA_10678_COPII_common_ERGLA_Sec12p_Sar1p_Sec23p_Sec24p_Erv29p COPII formation | KLMA_10678_COP_coated [endoplasmic reticulum] => KLMA 10678 COP coated [cytoplasm] | several | - | - | -
KLMA_10678_COPII_common_ERGLA_Ypt1p_Uso1p_bug1p_Bet3p_Bet5p_Trs20p_Trs23p_Trs31p_Trs33p COPII fusion | H2O [cytoplasm] + GTP [cytoplasm] + KLMA 10678 COP coated [cytoplasm] => H+ [cytoplasm] + phosphate [cytoplasm] + GDP [cytoplasm] + KLMA_10678[Golgi] [Golgi] | several | - | - | -
KLMA_10684_M9_ER demanosylation_s_ERAD3A_sec_Mns1p_complex | 3 H2O[endoplasmic reticulum] + KLMA_10684_M9_misf_G1 [endoplasmic reticulum] => 3 D-mannose [endoplasmic reticulum] + KLMA_10684_M9_misf_G2 [endoplasmic reticulum] | several | - | - | -
KLMA_10684_M9_ERNG_FL_NG_Htm1p_Pdi1P complex ER demanosylation | 3 H2O[endoplasmic reticulum] + KLMA_10684_M9_misf_G2 [endoplasmic reticulum] => 3 D-mannose [endoplasmic reticulum] + KLMA_10684_M9_misf_G3 [endoplasmic reticulum] | several | - | - | -

Subsystem: Transport